P2_A3 (Mvgnu/glyclact): Reactions with no subsystem
Organism: an organism or community that the file does not name
14 reactions and 15 genes.

- Decanoyl-CoA (n-C10:0CoA) + NAD+ → Trans-Dec-2-enoyl-CoA + H+ + NADH in the cytosol. Acyl-CoA dehydrogenase (decanoyl-CoA) (EC 1.3.99.3), encoded by JCDJINHA_02421.
- Dodecanoyl-CoA (n-C12:0CoA) + NAD+ → Trans-Dodec-2-enoyl-CoA + H+ + NADH in the cytosol. Acyl-CoA dehydrogenase (dodecanoyl-CoA), encoded by JCDJINHA_02421.
- 3'-Phosphoadenylylselenate + Reduced thioredoxin → 2 H+ + Adenosine 3',5'-bisphosphate + Selenite + Oxidized thioredoxin in the cytosol. Phosphoadenylyl selenate reductase  thioredoxin, encoded by JCDJINHA_02605.
- AMP + H2O → IMP + Ammonia in the cytosol. AMP deaminase, encoded by JCDJINHA_03857.
- Chorismate + Ammonia → Anthranilate + H2O + Pyruvate in the cytosol. Anthranilate synthase (NH3), no gene assigned.
- 2 Hydrogen peroxide → 2 H2O + O2 in the periplasm. Catalase  periplasm, encoded by JCDJINHA_00813.
- Flavodoxin (oxidized) - obsolete + H+ + NADPH → Flavodoxin (reduced) - obsolete + NADP+ in the cytosol. Flavodoxin reductase (NADPH) (EC 1.19.1.1), encoded by JCDJINHA_00941 or (JCDJINHA_00941 and JCDJINHA_04448) or (JCDJINHA_01601 and JCDJINHA_04448).
- Fumarate + H+ + NADH → NAD+ + Succinate in the cytosol. Fumarate reductase NADH, encoded by JCDJINHA_00305.
- Glutaredoxin (oxidized) + 2 Reduced glutathione → Glutaredoxin (reduced) + Oxidized glutathione in the cytosol. Glutaredoxin reductase (EC 1.8.4.2), encoded by JCDJINHA_01141 or JCDJINHA_02278 or JCDJINHA_03108 or JCDJINHA_04534.
- H+ + Bicarbonate ⇌ Carbonic acid in the cytosol. Carboxylic acid dissociation, spontaneous (no gene).
- Hydrogen peroxide + H+ + NADH → 2 H2O + NAD+ in the cytosol. NADH peroxidase (EC 1.11.1.1), encoded by JCDJINHA_00880 and JCDJINHA_00881.
- O2 + L-Phenylalanine → CO2 + H2O + 2 Phenylacetamide in the cytosol. L-phenylalanine oxidoreductase (decarboxylating), no gene assigned.
- H2O + Phosphonate → Hydrogen + Phosphate in the periplasm. Phosphonate hydrogenase (periplasm), encoded by JCDJINHA_02483.
- 0.000223 10-Formyltetrahydrofolate + 0.513689 L-Alanine + 0.000223 S-Adenosyl-L-methionine + 0.295792 L-Arginine + 0.241055 L-Asparagine + 0.241055 L-Aspartate + 54.1248 ATP + 0.005205 Calcium + 0.005205 Chloride + 0.000576 CoA + 0.0001 Co2+ + 0.133508 CTP + 0.000709 Copper + 0.09158 L-Cysteine + 0.026166 DATP + 0.027017 DCTP + 0.027017 DGTP + 0.026166 DTTP + 0.000223 FAD + 0.006715 Fe2+ + 0.007808 Iron (Fe3+) + 0.26316 L-Glutamine + 0.26316 L-Glutamate + 0.612638 Glycine + 0.215096 GTP + 48.6015 H2O + 0.094738 L-Histidine + 0.290529 L-Isoleucine + 0.195193 Potassium + 0.450531 L-Leucine + 0.343161 L-Lysine + 0.153686 L-Methionine + 0.008675 Magnesium + 0.000223 5,10-Methylenetetrahydrofolate + 0.000691 Manganese + 0.0001 Menaquinol 8 + 0.001831 NAD+ + 0.000447 NADP+ + 0.185265 L-Phenylalanine + 0.221055 L-Proline + 0.000223 Pyridoxal 5'-phosphate + 0.000223 Riboflavin C17H20N4O6 + 0.215792 L-Serine + 0.004338 Sulfate + 0.000223 5,6,7,8-Tetrahydrofolate + 0.000223 Thiamine diphosphate + 0.253687 L-Threonine + 0.056843 L-Tryptophan + 0.137896 L-Tyrosine + 0.1 Undecaprenyl-diphospho-N-acetylmuramoyl-(N-acetylglucosamine)-L-ala-D-glu-meso-2,6-diaminopimeloyl-D-ala-D-ala + 0.144104 UTP + 0.423162 L-Valine + 0.000341 Zinc → 53.95 ADP + 53.95 H+ + 53.9457 Phosphate + 0.773903 Diphosphate in the cytosol. Biomass reaction, no gene assigned.

Genes: JCDJINHA_02421, JCDJINHA_02605, JCDJINHA_03857, JCDJINHA_00813, JCDJINHA_00941, JCDJINHA_04448, JCDJINHA_01601, JCDJINHA_00305, JCDJINHA_01141, JCDJINHA_02278, JCDJINHA_03108, JCDJINHA_04534, JCDJINHA_00880, JCDJINHA_00881, JCDJINHA_02483